Pathway: Metabolic pathways - Pectobacterium punjabense (part 1 of 8)
KEGG pathway ppuj01100
Organism: Pectobacterium punjabense (Prokaryotes > Bacteria > Enterobacteria > Pectobacterium)
Genes are placed on KEGG's reference pathway by orthology. The organism may not use every step.
Class: Pathway map

Fatty acid biosynthesis, elongation (module M00083, complete in this genome):
1) Acetyl-[acyl-carrier protein] + Malonyl-[acyl-carrier protein] <=> Acetoacetyl-[acp]. Acetyl-[acyl-carrier protein] + Malonyl-[acyl-carrier protein] <=> Acetoacetyl-[acp] + CO2 + Acyl-carrier protein (R04355, EC 2.3.1.179, 2.3.1.41). Catalysed by 3-oxoacyl-[acyl-carrier-protein] synthase I: fabB (E2566_14655); 3-oxoacyl-[acyl-carrier-protein] synthase II: fabF (E2566_12990).
2) Acetoacetyl-[acp] <=> (3R)-3-Hydroxybutanoyl-[acyl-carrier protein]. (3R)-3-Hydroxybutanoyl-[acyl-carrier protein] + NADP+ <=> Acetoacetyl-[acp] + NADPH + H+ (R04533, EC 1.1.1.100). Catalysed by 3-oxoacyl-[acyl-carrier protein] reductase: fabG (E2566_13000).
3) (3R)-3-Hydroxybutanoyl-[acyl-carrier protein] <=> But-2-enoyl-[acyl-carrier protein]. (3R)-3-Hydroxybutanoyl-[acyl-carrier protein] <=> But-2-enoyl-[acyl-carrier protein] + H2O (R04428, EC 4.2.1.59). Catalysed by 3-hydroxyacyl-[acyl-carrier protein] dehydratase / trans-2-decenoyl-[acyl-carrier protein] isomerase: fabA (E2566_13250); 3-hydroxyacyl-[acyl-carrier-protein] dehydratase: fabZ (E2566_05485).
4) But-2-enoyl-[acyl-carrier protein] <=> Butyryl-[acp]. Butyryl-[acp] + NAD+ <=> But-2-enoyl-[acyl-carrier protein] + NADH + H+ (R04429, EC 1.3.1.9). Catalysed by enoyl-[acyl-carrier protein] reductase I: fabI (E2566_12115). Alternatively: Butyryl-[acp] + NADP+ <=> But-2-enoyl-[acyl-carrier protein] + NADPH + H+ (R04430, EC 1.3.1.10). Catalysed by enoyl-[acyl-carrier protein] reductase I: fabI.
5) Butyryl-[acp] + Malonyl-[acyl-carrier protein] <=> 3-Oxohexanoyl-[acp]. Butyryl-[acp] + Malonyl-[acyl-carrier protein] <=> 3-Oxohexanoyl-[acp] + CO2 + Acyl-carrier protein (R04952, EC 2.3.1.179, 2.3.1.41). Catalysed by 3-oxoacyl-[acyl-carrier-protein] synthase I: fabB; 3-oxoacyl-[acyl-carrier-protein] synthase II: fabF.
6) 3-Oxohexanoyl-[acp] <=> (3R)-3-Hydroxyhexanoyl-[acyl-carrier protein]. (3R)-3-Hydroxyhexanoyl-[acyl-carrier protein] + NADP+ <=> 3-Oxohexanoyl-[acp] + NADPH + H+ (R04953, EC 1.1.1.100). Catalysed by 3-oxoacyl-[acyl-carrier protein] reductase: fabG.
7) (3R)-3-Hydroxyhexanoyl-[acyl-carrier protein] <=> trans-Hex-2-enoyl-[acp]. (3R)-3-Hydroxyhexanoyl-[acyl-carrier protein] <=> trans-Hex-2-enoyl-[acp] + H2O (R04954, EC 4.2.1.59). Catalysed by 3-hydroxyacyl-[acyl-carrier protein] dehydratase / trans-2-decenoyl-[acyl-carrier protein] isomerase: fabA; 3-hydroxyacyl-[acyl-carrier-protein] dehydratase: fabZ.
8) trans-Hex-2-enoyl-[acp] <=> Hexanoyl-[acp]. Hexanoyl-[acp] + NAD+ <=> trans-Hex-2-enoyl-[acp] + NADH + H+ (R04955, EC 1.3.1.9). Catalysed by enoyl-[acyl-carrier protein] reductase I: fabI. Alternatively: Hexanoyl-[acp] + NADP+ <=> trans-Hex-2-enoyl-[acp] + NADPH + H+ (R04956, EC 1.3.1.10). Catalysed by enoyl-[acyl-carrier protein] reductase I: fabI.
9) Hexanoyl-[acp] + Malonyl-[acyl-carrier protein] <=> 3-Oxooctanoyl-[acp]. Hexanoyl-[acp] + Malonyl-[acyl-carrier protein] <=> 3-Oxooctanoyl-[acp] + CO2 + Acyl-carrier protein (R04957, EC 2.3.1.179, 2.3.1.41). Catalysed by 3-oxoacyl-[acyl-carrier-protein] synthase I: fabB; 3-oxoacyl-[acyl-carrier-protein] synthase II: fabF.
10) 3-Oxooctanoyl-[acp] <=> (3R)-3-Hydroxyoctanoyl-[acyl-carrier protein]. (3R)-3-Hydroxyoctanoyl-[acyl-carrier protein] + NADP+ <=> 3-Oxooctanoyl-[acp] + NADPH + H+ (R04536, EC 1.1.1.100). Catalysed by 3-oxoacyl-[acyl-carrier protein] reductase: fabG.
11) (3R)-3-Hydroxyoctanoyl-[acyl-carrier protein] <=> trans-Oct-2-enoyl-[acp]. (3R)-3-Hydroxyoctanoyl-[acyl-carrier protein] <=> trans-Oct-2-enoyl-[acp] + H2O (R04537, EC 4.2.1.59). Catalysed by 3-hydroxyacyl-[acyl-carrier protein] dehydratase / trans-2-decenoyl-[acyl-carrier protein] isomerase: fabA; 3-hydroxyacyl-[acyl-carrier-protein] dehydratase: fabZ.
12) trans-Oct-2-enoyl-[acp] <=> Octanoyl-[acp]. Octanoyl-[acp] + NAD+ <=> trans-Oct-2-enoyl-[acp] + NADH + H+ (R04958, EC 1.3.1.9). Catalysed by enoyl-[acyl-carrier protein] reductase I: fabI. Alternatively: Octanoyl-[acp] + NADP+ <=> trans-Oct-2-enoyl-[acp] + NADPH + H+ (R04959, EC 1.3.1.10). Catalysed by enoyl-[acyl-carrier protein] reductase I: fabI.
13) Octanoyl-[acp] + Malonyl-[acyl-carrier protein] <=> 3-Oxodecanoyl-[acp]. Octanoyl-[acp] + Malonyl-[acyl-carrier protein] <=> 3-Oxodecanoyl-[acp] + CO2 + Acyl-carrier protein (R04960, EC 2.3.1.179, 2.3.1.41). Catalysed by 3-oxoacyl-[acyl-carrier-protein] synthase I: fabB; 3-oxoacyl-[acyl-carrier-protein] synthase II: fabF.
14) 3-Oxodecanoyl-[acp] <=> (3R)-3-Hydroxydecanoyl-[acyl-carrier protein]. (3R)-3-Hydroxydecanoyl-[acyl-carrier protein] + NADP+ <=> 3-Oxodecanoyl-[acp] + NADPH (R04534, EC 1.1.1.100). Catalysed by 3-oxoacyl-[acyl-carrier protein] reductase: fabG.
15) (3R)-3-Hydroxydecanoyl-[acyl-carrier protein] <=> trans-Dec-2-enoyl-[acp]. (3R)-3-Hydroxydecanoyl-[acyl-carrier protein] <=> trans-Dec-2-enoyl-[acp] + H2O (R04535, EC 4.2.1.59). Catalysed by 3-hydroxyacyl-[acyl-carrier protein] dehydratase / trans-2-decenoyl-[acyl-carrier protein] isomerase: fabA; 3-hydroxyacyl-[acyl-carrier-protein] dehydratase: fabZ.
16) trans-Dec-2-enoyl-[acp] <=> Decanoyl-[acp]. Decanoyl-[acp] + NAD+ <=> trans-Dec-2-enoyl-[acp] + NADH + H+ (R04961, EC 1.3.1.9). Catalysed by enoyl-[acyl-carrier protein] reductase I: fabI. Alternatively: Decanoyl-[acp] + NADP+ <=> trans-Dec-2-enoyl-[acp] + NADPH + H+ (R04962, EC 1.3.1.10). Catalysed by enoyl-[acyl-carrier protein] reductase I: fabI.
17) Decanoyl-[acp] + Malonyl-[acyl-carrier protein] <=> 3-Oxododecanoyl-[acp]. Decanoyl-[acp] + Malonyl-[acyl-carrier protein] <=> 3-Oxododecanoyl-[acp] + CO2 + Acyl-carrier protein (R04963, EC 2.3.1.179, 2.3.1.41). Catalysed by 3-oxoacyl-[acyl-carrier-protein] synthase I: fabB; 3-oxoacyl-[acyl-carrier-protein] synthase II: fabF.
18) 3-Oxododecanoyl-[acp] <=> (3R)-3-Hydroxydodecanoyl-[acyl-carrier protein]. (3R)-3-Hydroxydodecanoyl-[acyl-carrier protein] + NADP+ <=> 3-Oxododecanoyl-[acp] + NADPH + H+ (R04964, EC 1.1.1.100). Catalysed by 3-oxoacyl-[acyl-carrier protein] reductase: fabG.
19) (3R)-3-Hydroxydodecanoyl-[acyl-carrier protein] <=> trans-Dodec-2-enoyl-[acp]. (3R)-3-Hydroxydodecanoyl-[acyl-carrier protein] <=> trans-Dodec-2-enoyl-[acp] + H2O (R04965, EC 4.2.1.59). Catalysed by 3-hydroxyacyl-[acyl-carrier protein] dehydratase / trans-2-decenoyl-[acyl-carrier protein] isomerase: fabA; 3-hydroxyacyl-[acyl-carrier-protein] dehydratase: fabZ.
20) trans-Dodec-2-enoyl-[acp] <=> Dodecanoyl-[acyl-carrier protein]. Dodecanoyl-[acyl-carrier protein] + NAD+ <=> trans-Dodec-2-enoyl-[acp] + NADH + H+ (R04724, EC 1.3.1.9). Catalysed by enoyl-[acyl-carrier protein] reductase I: fabI. Alternatively: Dodecanoyl-[acyl-carrier protein] + NADP+ <=> trans-Dodec-2-enoyl-[acp] + NADPH + H+ (R04725, EC 1.3.1.10). Catalysed by enoyl-[acyl-carrier protein] reductase I: fabI.
21) Dodecanoyl-[acyl-carrier protein] + Malonyl-[acyl-carrier protein] <=> 3-Oxotetradecanoyl-[acp]. Dodecanoyl-[acyl-carrier protein] + Malonyl-[acyl-carrier protein] <=> 3-Oxotetradecanoyl-[acp] + CO2 + Acyl-carrier protein (R04726, EC 2.3.1.179, 2.3.1.41). Catalysed by 3-oxoacyl-[acyl-carrier-protein] synthase I: fabB; 3-oxoacyl-[acyl-carrier-protein] synthase II: fabF.
22) 3-Oxotetradecanoyl-[acp] <=> (3R)-3-Hydroxytetradecanoyl-[acyl-carrier protein]. (3R)-3-Hydroxytetradecanoyl-[acyl-carrier protein] + NADP+ <=> 3-Oxotetradecanoyl-[acp] + NADPH + H+ (R04566, EC 1.1.1.100). Catalysed by 3-oxoacyl-[acyl-carrier protein] reductase: fabG.
23) (3R)-3-Hydroxytetradecanoyl-[acyl-carrier protein] <=> trans-Tetradec-2-enoyl-[acp]. (3R)-3-Hydroxytetradecanoyl-[acyl-carrier protein] <=> trans-Tetradec-2-enoyl-[acp] + H2O (R04568, EC 4.2.1.59). Catalysed by 3-hydroxyacyl-[acyl-carrier protein] dehydratase / trans-2-decenoyl-[acyl-carrier protein] isomerase: fabA; 3-hydroxyacyl-[acyl-carrier-protein] dehydratase: fabZ.
24) trans-Tetradec-2-enoyl-[acp] <=> Tetradecanoyl-[acp]. Tetradecanoyl-[acp] + NAD+ <=> trans-Tetradec-2-enoyl-[acp] + NADH + H+ (R04966, EC 1.3.1.9). Catalysed by enoyl-[acyl-carrier protein] reductase I: fabI. Alternatively: Tetradecanoyl-[acp] + NADP+ <=> trans-Tetradec-2-enoyl-[acp] + NADPH + H+ (R04967, EC 1.3.1.10). Catalysed by enoyl-[acyl-carrier protein] reductase I: fabI.
25) Tetradecanoyl-[acp] + Malonyl-[acyl-carrier protein] <=> 3-Oxohexadecanoyl-[acp]. Tetradecanoyl-[acp] + Malonyl-[acyl-carrier protein] <=> 3-Oxohexadecanoyl-[acp] + CO2 + Acyl-carrier protein (R04968, EC 2.3.1.179, 2.3.1.41). Catalysed by 3-oxoacyl-[acyl-carrier-protein] synthase I: fabB; 3-oxoacyl-[acyl-carrier-protein] synthase II: fabF.
26) 3-Oxohexadecanoyl-[acp] <=> (3R)-3-Hydroxypalmitoyl-[acyl-carrier protein]. (3R)-3-Hydroxypalmitoyl-[acyl-carrier protein] + NADP+ <=> 3-Oxohexadecanoyl-[acp] + NADPH + H+ (R04543, EC 1.1.1.100). Catalysed by 3-oxoacyl-[acyl-carrier protein] reductase: fabG.
27) (3R)-3-Hydroxypalmitoyl-[acyl-carrier protein] <=> trans-Hexadec-2-enoyl-[acp]. (3R)-3-Hydroxypalmitoyl-[acyl-carrier protein] <=> trans-Hexadec-2-enoyl-[acp] + H2O (R04544, EC 4.2.1.59). Catalysed by 3-hydroxyacyl-[acyl-carrier protein] dehydratase / trans-2-decenoyl-[acyl-carrier protein] isomerase: fabA; 3-hydroxyacyl-[acyl-carrier-protein] dehydratase: fabZ.
28) trans-Hexadec-2-enoyl-[acp] <=> Hexadecanoyl-[acp]. Hexadecanoyl-[acp] + NAD+ <=> trans-Hexadec-2-enoyl-[acp] + NADH + H+ (R04969, EC 1.3.1.9). Catalysed by enoyl-[acyl-carrier protein] reductase I: fabI. Alternatively: Hexadecanoyl-[acp] + NADP+ <=> trans-Hexadec-2-enoyl-[acp] + NADPH + H+ (R04970, EC 1.3.1.10). Catalysed by enoyl-[acyl-carrier protein] reductase I: fabI.

beta-Oxidation (module M00087, complete in this genome):
1) Palmitoyl-CoA <=> trans-Hexadec-2-enoyl-CoA. Palmitoyl-CoA + FAD <=> trans-Hexadec-2-enoyl-CoA + FADH2 (R01279, EC 1.3.99.-). Catalysed by acyl-CoA dehydrogenase: E2566_16580.
2) trans-Hexadec-2-enoyl-CoA <=> (S)-3-Hydroxyhexadecanoyl-CoA. (S)-3-Hydroxyhexadecanoyl-CoA <=> trans-Hexadec-2-enoyl-CoA + H2O (R04738, EC 4.2.1.17). Catalysed by 3-hydroxyacyl-CoA dehydrogenase / enoyl-CoA hydratase / 3-hydroxybutyryl-CoA epimerase: fadJ (E2566_14730); 3-hydroxyacyl-CoA dehydrogenase / enoyl-CoA hydratase / 3-hydroxybutyryl-CoA epimerase / enoyl-CoA isomerase: fadB (E2566_01135).
3) (S)-3-Hydroxyhexadecanoyl-CoA <=> 3-Oxopalmitoyl-CoA. (S)-3-Hydroxyhexadecanoyl-CoA + NAD+ <=> 3-Oxopalmitoyl-CoA + NADH + H+ (R04737, EC 1.1.1.35). Catalysed by 3-hydroxyacyl-CoA dehydrogenase / enoyl-CoA hydratase / 3-hydroxybutyryl-CoA epimerase: fadJ; 3-hydroxyacyl-CoA dehydrogenase / enoyl-CoA hydratase / 3-hydroxybutyryl-CoA epimerase / enoyl-CoA isomerase: fadB.
4) 3-Oxopalmitoyl-CoA <=> Tetradecanoyl-CoA + Acetyl-CoA. Tetradecanoyl-CoA + Acetyl-CoA <=> CoA + 3-Oxopalmitoyl-CoA (R03991, EC 2.3.1.16). Catalysed by acetyl-CoA acyltransferase: fadA (E2566_01130), fadI (E2566_14735).
5) Tetradecanoyl-CoA <=> trans-Tetradec-2-enoyl-CoA. Tetradecanoyl-CoA + FAD <=> trans-Tetradec-2-enoyl-CoA + FADH2 (R03990, EC 1.3.99.-). Catalysed by acyl-CoA dehydrogenase: E2566_16580.
6) trans-Tetradec-2-enoyl-CoA <=> (S)-3-Hydroxytetradecanoyl-CoA. (S)-3-Hydroxytetradecanoyl-CoA <=> trans-Tetradec-2-enoyl-CoA + H2O (R04740, EC 4.2.1.17). Catalysed by 3-hydroxyacyl-CoA dehydrogenase / enoyl-CoA hydratase / 3-hydroxybutyryl-CoA epimerase: fadJ; 3-hydroxyacyl-CoA dehydrogenase / enoyl-CoA hydratase / 3-hydroxybutyryl-CoA epimerase / enoyl-CoA isomerase: fadB.
7) (S)-3-Hydroxytetradecanoyl-CoA <=> 3-Oxotetradecanoyl-CoA. (S)-3-Hydroxytetradecanoyl-CoA + NAD+ <=> 3-Oxotetradecanoyl-CoA + NADH (R04739, EC 1.1.1.35). Catalysed by 3-hydroxyacyl-CoA dehydrogenase / enoyl-CoA hydratase / 3-hydroxybutyryl-CoA epimerase: fadJ; 3-hydroxyacyl-CoA dehydrogenase / enoyl-CoA hydratase / 3-hydroxybutyryl-CoA epimerase / enoyl-CoA isomerase: fadB.
8) 3-Oxotetradecanoyl-CoA <=> Lauroyl-CoA + Acetyl-CoA. Lauroyl-CoA + Acetyl-CoA <=> CoA + 3-Oxotetradecanoyl-CoA (R03858, EC 2.3.1.16). Catalysed by acetyl-CoA acyltransferase: fadA, fadI.
9) Lauroyl-CoA <=> 2-trans-Dodecenoyl-CoA. Lauroyl-CoA + FAD <=> 2-trans-Dodecenoyl-CoA + FADH2 (R03857, EC 1.3.99.-). Catalysed by acyl-CoA dehydrogenase: E2566_16580.
10) 2-trans-Dodecenoyl-CoA <=> (S)-3-Hydroxydodecanoyl-CoA. (S)-3-Hydroxydodecanoyl-CoA <=> 2-trans-Dodecenoyl-CoA + H2O (R04170, EC 4.2.1.17). Catalysed by 3-hydroxyacyl-CoA dehydrogenase / enoyl-CoA hydratase / 3-hydroxybutyryl-CoA epimerase: fadJ; 3-hydroxyacyl-CoA dehydrogenase / enoyl-CoA hydratase / 3-hydroxybutyryl-CoA epimerase / enoyl-CoA isomerase: fadB.
11) (S)-3-Hydroxydodecanoyl-CoA <=> 3-Oxododecanoyl-CoA. (S)-3-Hydroxydodecanoyl-CoA + NAD+ <=> 3-Oxododecanoyl-CoA + NADH + H+ (R04741, EC 1.1.1.35). Catalysed by 3-hydroxyacyl-CoA dehydrogenase / enoyl-CoA hydratase / 3-hydroxybutyryl-CoA epimerase: fadJ; 3-hydroxyacyl-CoA dehydrogenase / enoyl-CoA hydratase / 3-hydroxybutyryl-CoA epimerase / enoyl-CoA isomerase: fadB.
12) 3-Oxododecanoyl-CoA <=> Decanoyl-CoA + Acetyl-CoA. Decanoyl-CoA + Acetyl-CoA <=> CoA + 3-Oxododecanoyl-CoA (R04742, EC 2.3.1.16). Catalysed by acetyl-CoA acyltransferase: fadA, fadI.
13) Decanoyl-CoA <=> trans-Dec-2-enoyl-CoA. Decanoyl-CoA + FAD <=> trans-Dec-2-enoyl-CoA + FADH2 (R04754, EC 1.3.99.-). Catalysed by acyl-CoA dehydrogenase: E2566_16580.
14) trans-Dec-2-enoyl-CoA <=> (S)-Hydroxydecanoyl-CoA. (S)-Hydroxydecanoyl-CoA <=> trans-Dec-2-enoyl-CoA + H2O (R04744, EC 4.2.1.17). Catalysed by 3-hydroxyacyl-CoA dehydrogenase / enoyl-CoA hydratase / 3-hydroxybutyryl-CoA epimerase: fadJ; 3-hydroxyacyl-CoA dehydrogenase / enoyl-CoA hydratase / 3-hydroxybutyryl-CoA epimerase / enoyl-CoA isomerase: fadB.
15) (S)-Hydroxydecanoyl-CoA <=> 3-Oxodecanoyl-CoA. Reaction R04743. No gene is listed for this step.
16) 3-Oxodecanoyl-CoA <=> Octanoyl-CoA + Acetyl-CoA. Octanoyl-CoA + Acetyl-CoA <=> CoA + 3-Oxodecanoyl-CoA (R03778, EC 2.3.1.16). Catalysed by acetyl-CoA acyltransferase: fadA, fadI.
17) Octanoyl-CoA <=> trans-Oct-2-enoyl-CoA. Octanoyl-CoA + FAD <=> trans-Oct-2-enoyl-CoA + FADH2 (R03777, EC 1.3.99.-). Catalysed by acyl-CoA dehydrogenase: E2566_16580.
18) trans-Oct-2-enoyl-CoA <=> (S)-3-Hydroxyoctanoyl-CoA. (S)-3-Hydroxyoctanoyl-CoA <=> trans-Oct-2-enoyl-CoA + H2O (R04746, EC 4.2.1.17). Catalysed by 3-hydroxyacyl-CoA dehydrogenase / enoyl-CoA hydratase / 3-hydroxybutyryl-CoA epimerase: fadJ; 3-hydroxyacyl-CoA dehydrogenase / enoyl-CoA hydratase / 3-hydroxybutyryl-CoA epimerase / enoyl-CoA isomerase: fadB.
19) (S)-3-Hydroxyoctanoyl-CoA <=> 3-Oxooctanoyl-CoA. (S)-3-Hydroxyoctanoyl-CoA + NAD+ <=> 3-Oxooctanoyl-CoA + NADH + H+ (R04745, EC 1.1.1.35). Catalysed by 3-hydroxyacyl-CoA dehydrogenase / enoyl-CoA hydratase / 3-hydroxybutyryl-CoA epimerase: fadJ; 3-hydroxyacyl-CoA dehydrogenase / enoyl-CoA hydratase / 3-hydroxybutyryl-CoA epimerase / enoyl-CoA isomerase: fadB.
20) 3-Oxooctanoyl-CoA <=> Hexanoyl-CoA + Acetyl-CoA. Hexanoyl-CoA + Acetyl-CoA <=> CoA + 3-Oxooctanoyl-CoA (R04747, EC 2.3.1.16). Catalysed by acetyl-CoA acyltransferase: fadA, fadI.
21) Hexanoyl-CoA <=> trans-Hex-2-enoyl-CoA. Hexanoyl-CoA + FAD <=> trans-Hex-2-enoyl-CoA + FADH2 (R04751, EC 1.3.99.-). Catalysed by acyl-CoA dehydrogenase: E2566_16580.
22) trans-Hex-2-enoyl-CoA <=> (S)-Hydroxyhexanoyl-CoA. (S)-Hydroxyhexanoyl-CoA <=> trans-Hex-2-enoyl-CoA + H2O (R04749, EC 4.2.1.17). Catalysed by 3-hydroxyacyl-CoA dehydrogenase / enoyl-CoA hydratase / 3-hydroxybutyryl-CoA epimerase: fadJ; 3-hydroxyacyl-CoA dehydrogenase / enoyl-CoA hydratase / 3-hydroxybutyryl-CoA epimerase / enoyl-CoA isomerase: fadB.
23) (S)-Hydroxyhexanoyl-CoA <=> 3-Oxohexanoyl-CoA. (S)-Hydroxyhexanoyl-CoA + NAD+ <=> 3-Oxohexanoyl-CoA + NADH + H+ (R04748, EC 1.1.1.35). Catalysed by 3-hydroxyacyl-CoA dehydrogenase / enoyl-CoA hydratase / 3-hydroxybutyryl-CoA epimerase: fadJ; 3-hydroxyacyl-CoA dehydrogenase / enoyl-CoA hydratase / 3-hydroxybutyryl-CoA epimerase / enoyl-CoA isomerase: fadB.
24) 3-Oxohexanoyl-CoA <=> Butanoyl-CoA + Acetyl-CoA. Acetyl-CoA + Butanoyl-CoA <=> CoA + 3-Oxohexanoyl-CoA (R01177, EC 2.3.1.16, 2.3.1.9). Catalysed by acetyl-CoA C-acetyltransferase: E2566_06460; acetyl-CoA acyltransferase: fadA, fadI.
25) Butanoyl-CoA <=> Crotonoyl-CoA. Butanoyl-CoA + FAD <=> FADH2 + Crotonoyl-CoA (R01175, EC 1.3.99.-). Catalysed by acyl-CoA dehydrogenase: E2566_16580.
26) Crotonoyl-CoA <=> (S)-3-Hydroxybutanoyl-CoA. (S)-3-Hydroxybutanoyl-CoA <=> Crotonoyl-CoA + H2O (R03026, EC 4.2.1.17). Catalysed by 3-hydroxyacyl-CoA dehydrogenase / enoyl-CoA hydratase / 3-hydroxybutyryl-CoA epimerase: fadJ; 3-hydroxyacyl-CoA dehydrogenase / enoyl-CoA hydratase / 3-hydroxybutyryl-CoA epimerase / enoyl-CoA isomerase: fadB.
27) (S)-3-Hydroxybutanoyl-CoA <=> Acetoacetyl-CoA. (S)-3-Hydroxybutanoyl-CoA + NAD+ <=> Acetoacetyl-CoA + NADH + H+ (R01975, EC 1.1.1.35). Catalysed by 3-hydroxyacyl-CoA dehydrogenase / enoyl-CoA hydratase / 3-hydroxybutyryl-CoA epimerase: fadJ; 3-hydroxyacyl-CoA dehydrogenase / enoyl-CoA hydratase / 3-hydroxybutyryl-CoA epimerase / enoyl-CoA isomerase: fadB.
28) Acetoacetyl-CoA <=> Acetyl-CoA. 2 Acetyl-CoA <=> CoA + Acetoacetyl-CoA (R00238, EC 2.3.1.16, 2.3.1.9). Catalysed by acetyl-CoA C-acetyltransferase: E2566_06460; acetyl-CoA acyltransferase: fadA, fadI.

Tetrahydrofolate biosynthesis, GTP => THF (module M00126, complete in this genome):
1) GTP <=> Formamidopyrimidine nucleoside triphosphate. GTP + H2O <=> Formamidopyrimidine nucleoside triphosphate (R00428, EC 3.5.4.16). Catalysed by GTP cyclohydrolase IA: folE (E2566_08985).
2) Formamidopyrimidine nucleoside triphosphate <=> 2,5-Diaminopyrimidine nucleoside triphosphate. Formamidopyrimidine nucleoside triphosphate + H2O <=> 2,5-Diaminopyrimidine nucleoside triphosphate + Formate (R05046, EC 3.5.4.16). Catalysed by GTP cyclohydrolase IA: folE.
3) 2,5-Diaminopyrimidine nucleoside triphosphate <=> 2,5-Diamino-6-(5'-triphosphoryl-3',4'-trihydroxy-2'-oxopentyl)-amino-4-oxopyrimidine (R05048, EC 3.5.4.16). Catalysed by GTP cyclohydrolase IA: folE.
4) 2,5-Diamino-6-(5'-triphosphoryl-3',4'-trihydroxy-2'-oxopentyl)-amino-4-oxopyrimidine <=> 7,8-Dihydroneopterin 3'-triphosphate. 7,8-Dihydroneopterin 3'-triphosphate + H2O <=> 2,5-Diamino-6-(5'-triphosphoryl-3',4'-trihydroxy-2'-oxopentyl)-amino-4-oxopyrimidine (R04639, EC 3.5.4.16). Catalysed by GTP cyclohydrolase IA: folE.
5) 7,8-Dihydroneopterin 3'-triphosphate <=> Dihydroneopterin phosphate. 7,8-Dihydroneopterin 3'-triphosphate + H2O <=> Dihydroneopterin phosphate + Diphosphate (R04638, EC 3.6.1.67). Catalysed by dihydroneopterin triphosphate diphosphatase: nudB (E2566_09740), E2566_13890.
6) Dihydroneopterin phosphate <=> 7,8-Dihydroneopterin. Reaction R04621. No gene is listed for this step.
* Alternative to steps 5-6: 7,8-Dihydroneopterin 3'-triphosphate <=> 7,8-Dihydroneopterin. 7,8-Dihydroneopterin 3'-triphosphate + 3 H2O <=> 7,8-Dihydroneopterin + 3 Orthophosphate (R04620, EC 3.1.3.1). Catalysed by alkaline phosphatase: E2566_19920.
7) 7,8-Dihydroneopterin <=> 6-(Hydroxymethyl)-7,8-dihydropterin. 7,8-Dihydroneopterin <=> Glycolaldehyde + 6-(Hydroxymethyl)-7,8-dihydropterin (R03504, EC 4.1.2.25). Catalysed by 7,8-dihydroneopterin aldolase/epimerase/oxygenase: folB (E2566_17170).
8) 6-(Hydroxymethyl)-7,8-dihydropterin <=> 6-Hydroxymethyl-7,8-dihydropterin diphosphate. ATP + 6-(Hydroxymethyl)-7,8-dihydropterin <=> AMP + 6-Hydroxymethyl-7,8-dihydropterin diphosphate (R03503, EC 2.7.6.3). Catalysed by 2-amino-4-hydroxy-6-hydroxymethyldihydropteridine diphosphokinase: folK (E2566_16085).
9) From the product of step 7: 6-(Hydroxymethyl)-7,8-dihydropterin <=> Dihydropteroate. 6-(Hydroxymethyl)-7,8-dihydropterin + 4-Aminobenzoate <=> Dihydropteroate + H2O (R03066, EC 2.5.1.15). Catalysed by dihydropteroate synthase: folP (E2566_03420).
10) From the product of step 8: 6-Hydroxymethyl-7,8-dihydropterin diphosphate <=> Dihydropteroate. 6-Hydroxymethyl-7,8-dihydropterin diphosphate + 4-Aminobenzoate <=> Diphosphate + Dihydropteroate (R03067, EC 2.5.1.15). Catalysed by dihydropteroate synthase: folP.
11) Dihydropteroate <=> Dihydrofolate. ATP + Dihydropteroate + L-Glutamate <=> ADP + Orthophosphate + Dihydrofolate (R02237, EC 6.3.2.12, 6.3.2.17). Catalysed by dihydrofolate synthase / folylpolyglutamate synthase: folC (E2566_14605).
12) Dihydrofolate <=> Tetrahydrofolate. Tetrahydrofolate + NAD+ <=> Dihydrofolate + NADH + H+ (R00936, EC 1.5.1.3). Catalysed by dihydrofolate reductase: folA (E2566_18410); dihydromonapterin reductase / dihydrofolate reductase: folM (E2566_11850). Alternatively: Tetrahydrofolate + NADP+ <=> Dihydrofolate + NADPH + H+ (R00939, EC 1.5.1.3). Catalysed by dihydrofolate reductase: folA; dihydromonapterin reductase / dihydrofolate reductase: folM.

Citrate cycle (TCA cycle, Krebs cycle) (module M00009, complete in this genome):
1) Acetyl-CoA + Oxaloacetate <=> Citrate. Citrate + CoA <=> Acetyl-CoA + H2O + Oxaloacetate (R00351, EC 2.3.3.1). Catalysed by citrate synthase: E2566_06835, E2566_19865.
2) Citrate <=> Isocitrate. Citrate <=> cis-Aconitate + H2O (R01325, EC 4.2.1.3). Catalysed by aconitate hydratase: acnA (E2566_12300); aconitate hydratase 2 / 2-methylisocitrate dehydratase: acnB (E2566_17970). Then: Isocitrate <=> cis-Aconitate + H2O (R01900, EC 4.2.1.3). Catalysed by aconitate hydratase: acnA; aconitate hydratase 2 / 2-methylisocitrate dehydratase: acnB. Alternatively: Citrate <=> Isocitrate (R01324, EC 4.2.1.3). Catalysed by aconitate hydratase: acnA; aconitate hydratase 2 / 2-methylisocitrate dehydratase: acnB.
3) Isocitrate <=> 2-Oxoglutarate. Isocitrate + NADP+ <=> Oxalosuccinate + NADPH + H+ (R01899, EC 1.1.1.42). Catalysed by isocitrate dehydrogenase: E2566_10015. Then: Oxalosuccinate <=> 2-Oxoglutarate + CO2 (R00268, EC 1.1.1.42). Catalysed by isocitrate dehydrogenase: E2566_10015. Alternatively: Isocitrate + NADP+ <=> 2-Oxoglutarate + CO2 + NADPH + H+ (R00267, EC 1.1.1.42). Catalysed by isocitrate dehydrogenase: E2566_10015.
4) 2-Oxoglutarate + Enzyme N6-(lipoyl)lysine => [Dihydrolipoyllysine-residue succinyltransferase] S-succinyldihydrolipoyllysine. 2-Oxoglutarate + Thiamin diphosphate <=> 3-Carboxy-1-hydroxypropyl-ThPP + CO2 (R00621, EC 1.2.4.2). Catalysed by 2-oxoglutarate dehydrogenase E1 component: sucA (E2566_06860). Then: 3-Carboxy-1-hydroxypropyl-ThPP + Enzyme N6-(lipoyl)lysine <=> [Dihydrolipoyllysine-residue succinyltransferase] S-succinyldihydrolipoyllysine + Thiamin diphosphate (R03316, EC 1.2.4.2). Catalysed by 2-oxoglutarate dehydrogenase E1 component: sucA. Alternatively: 2-Oxoglutarate + Enzyme N6-(lipoyl)lysine <=> [Dihydrolipoyllysine-residue succinyltransferase] S-succinyldihydrolipoyllysine + CO2 (R01700, EC 1.2.4.2). Catalysed by 2-oxoglutarate dehydrogenase E1 component: sucA.
5) [Dihydrolipoyllysine-residue succinyltransferase] S-succinyldihydrolipoyllysine => Succinyl-CoA + Enzyme N6-(dihydrolipoyl)lysine. Succinyl-CoA + Enzyme N6-(dihydrolipoyl)lysine <=> CoA + [Dihydrolipoyllysine-residue succinyltransferase] S-succinyldihydrolipoyllysine (R02570, EC 2.3.1.61). Catalysed by 2-oxoglutarate dehydrogenase E2 component (dihydrolipoamide succinyltransferase): odhB (E2566_06865).
6) Enzyme N6-(dihydrolipoyl)lysine <=> Enzyme N6-(lipoyl)lysine. Enzyme N6-(dihydrolipoyl)lysine + NAD+ <=> Enzyme N6-(lipoyl)lysine + NADH + H+ (R07618, EC 1.8.1.4). Catalysed by dihydrolipoyl dehydrogenase: lpdA (E2566_18030).
7) Succinyl-CoA <=> Succinate. ATP + Succinate + CoA <=> ADP + Orthophosphate + Succinyl-CoA (R00405, EC 6.2.1.5). Catalysed by succinyl-CoA synthetase alpha subunit: sucD (E2566_06875); succinyl-CoA synthetase beta subunit: sucC (E2566_06870).
8) Succinate <=> Fumarate. Quinone + Succinate <=> Hydroquinone + Fumarate (R02164, EC 1.3.5.1). Catalysed by succinate dehydrogenase flavoprotein subunit: sdhA (E2566_06850); succinate dehydrogenase iron-sulfur subunit: E2566_06855; succinate dehydrogenase cytochrome b subunit: sdhC (E2566_06840); succinate dehydrogenase membrane anchor subunit: sdhD (E2566_06845); succinate dehydrogenase flavoprotein subunit: frdA (E2566_19060); succinate dehydrogenase iron-sulfur subunit: E2566_19065; succinate dehydrogenase subunit C: frdC (E2566_19070); succinate dehydrogenase subunit D: frdD (E2566_19075).
9) Fumarate <=> (S)-Malate. (S)-Malate <=> Fumarate + H2O (R01082, EC 4.2.1.2). Catalysed by fumarate hydratase, class I: E2566_04340; fumarate hydratase, class II: fumC (E2566_10870).
10) (S)-Malate <=> Oxaloacetate. (S)-Malate + NAD+ <=> Oxaloacetate + NADH + H+ (R00342, EC 1.1.1.37). Catalysed by malate dehydrogenase: mdh (E2566_03350). Alternatively: (S)-Malate + Quinone <=> Oxaloacetate + Hydroquinone (R00361, EC 1.1.5.4). Catalysed by malate dehydrogenase (quinone): mqo (E2566_14760).

De novo purine biosynthesis, PRPP + glutamine => IMP (module M00048, complete in this genome):
1) 5-Phospho-alpha-D-ribose 1-diphosphate + L-Glutamine <=> 5-Phosphoribosylamine. 5-Phosphoribosylamine + Diphosphate + L-Glutamate <=> L-Glutamine + 5-Phospho-alpha-D-ribose 1-diphosphate + H2O (R01072, EC 2.4.2.14). Catalysed by amidophosphoribosyltransferase: purF (E2566_14590).
2) 5-Phosphoribosylamine <=> 5'-Phosphoribosylglycinamide. ATP + 5-Phosphoribosylamine + Glycine <=> ADP + Orthophosphate + 5'-Phosphoribosylglycinamide (R04144, EC 6.3.4.13). Catalysed by phosphoribosylamine---glycine ligase: purD (E2566_01355).
3) 5'-Phosphoribosylglycinamide <=> 5'-Phosphoribosyl-N-formylglycinamide. 10-Formyltetrahydrofolate + 5'-Phosphoribosylglycinamide <=> Tetrahydrofolate + 5'-Phosphoribosyl-N-formylglycinamide (R04325, EC 2.1.2.2). Catalysed by phosphoribosylglycinamide formyltransferase 1: purN (E2566_06305). Alternatively: Formate + ATP + 5'-Phosphoribosylglycinamide <=> ADP + Orthophosphate + 5'-Phosphoribosyl-N-formylglycinamide (R06974, EC 6.3.1.21). Catalysed by phosphoribosylglycinamide formyltransferase 2: purT (E2566_09830).
4) 5'-Phosphoribosyl-N-formylglycinamide <=> 2-(Formamido)-N1-(5'-phosphoribosyl)acetamidine. ATP + 5'-Phosphoribosyl-N-formylglycinamide + L-Glutamine + H2O <=> ADP + Orthophosphate + 2-(Formamido)-N1-(5'-phosphoribosyl)acetamidine + L-Glutamate (R04463, EC 6.3.5.3). Catalysed by phosphoribosylformylglycinamidine synthase: purL (E2566_15730).
5) 2-(Formamido)-N1-(5'-phosphoribosyl)acetamidine <=> Aminoimidazole ribotide. ATP + 2-(Formamido)-N1-(5'-phosphoribosyl)acetamidine <=> ADP + Orthophosphate + Aminoimidazole ribotide (R04208, EC 6.3.3.1). Catalysed by phosphoribosylformylglycinamidine cyclo-ligase: purM (E2566_06310).
6) Aminoimidazole ribotide <=> 5-Carboxyamino-1-(5-phospho-D-ribosyl)imidazole. ATP + Aminoimidazole ribotide + HCO3- <=> ADP + Orthophosphate + 5-Carboxyamino-1-(5-phospho-D-ribosyl)imidazole (R07404, EC 6.3.4.18). Catalysed by 5-(carboxyamino)imidazole ribonucleotide synthase: purK (E2566_15180).
7) 5-Carboxyamino-1-(5-phospho-D-ribosyl)imidazole <=> 1-(5-Phospho-D-ribosyl)-5-amino-4-imidazolecarboxylate (R07405, EC 5.4.99.18). Catalysed by 5-(carboxyamino)imidazole ribonucleotide mutase: purE (E2566_15175).
8) 1-(5-Phospho-D-ribosyl)-5-amino-4-imidazolecarboxylate <=> 1-(5'-Phosphoribosyl)-5-amino-4-(N-succinocarboxamide)-imidazole. ATP + 1-(5-Phospho-D-ribosyl)-5-amino-4-imidazolecarboxylate + L-Aspartate <=> ADP + Orthophosphate + 1-(5'-Phosphoribosyl)-5-amino-4-(N-succinocarboxamide)-imidazole (R04591, EC 6.3.2.6). Catalysed by phosphoribosylaminoimidazole-succinocarboxamide synthase: purC (E2566_06360).
9) 1-(5'-Phosphoribosyl)-5-amino-4-(N-succinocarboxamide)-imidazole <=> 1-(5'-Phosphoribosyl)-5-amino-4-imidazolecarboxamide. 1-(5'-Phosphoribosyl)-5-amino-4-(N-succinocarboxamide)-imidazole <=> Fumarate + 1-(5'-Phosphoribosyl)-5-amino-4-imidazolecarboxamide (R04559, EC 4.3.2.2). Catalysed by adenylosuccinate lyase: purB (E2566_09990).
10) 1-(5'-Phosphoribosyl)-5-amino-4-imidazolecarboxamide <=> 1-(5'-Phosphoribosyl)-5-formamido-4-imidazolecarboxamide. 10-Formyltetrahydrofolate + 1-(5'-Phosphoribosyl)-5-amino-4-imidazolecarboxamide <=> Tetrahydrofolate + 1-(5'-Phosphoribosyl)-5-formamido-4-imidazolecarboxamide (R04560, EC 2.1.2.3). Catalysed by phosphoribosylaminoimidazolecarboxamide formyltransferase / IMP cyclohydrolase: purH (E2566_01360).
11) 1-(5'-Phosphoribosyl)-5-formamido-4-imidazolecarboxamide <=> IMP. IMP + H2O <=> 1-(5'-Phosphoribosyl)-5-formamido-4-imidazolecarboxamide (R01127, EC 3.5.4.10). Catalysed by phosphoribosylaminoimidazolecarboxamide formyltransferase / IMP cyclohydrolase: purH.

Pentose phosphate pathway (Pentose phosphate cycle) (module M00004, complete in this genome):
1) beta-D-Glucose 6-phosphate <=> D-Glucono-1,5-lactone 6-phosphate. beta-D-Glucose 6-phosphate + NADP+ <=> D-Glucono-1,5-lactone 6-phosphate + NADPH + H+ (R02736, EC 1.1.1.363, 1.1.1.49). Catalysed by glucose-6-phosphate 1-dehydrogenase: zwf (E2566_09820). Alternatively: beta-D-Glucose 6-phosphate + NAD+ <=> D-Glucono-1,5-lactone 6-phosphate + NADH + H+ (R10907, EC 1.1.1.363). Catalysed by glucose-6-phosphate 1-dehydrogenase: zwf.
2) D-Glucono-1,5-lactone 6-phosphate <=> 6-Phospho-D-gluconate. D-Glucono-1,5-lactone 6-phosphate + H2O <=> 6-Phospho-D-gluconate (R02035, EC 3.1.1.31). Catalysed by 6-phosphogluconolactonase: E2566_07110, E2566_16705.
3) 6-Phospho-D-gluconate <=> D-Ribulose 5-phosphate. 6-Phospho-D-gluconate + NADP+ <=> D-Ribulose 5-phosphate + CO2 + NADPH + H+ (R01528, EC 1.1.1.44). Catalysed by 6-phosphogluconate dehydrogenase: gndA (E2566_07260). Alternatively: 6-Phospho-D-gluconate + NAD+ <=> D-Ribulose 5-phosphate + CO2 + NADH + H+ (R10221, EC 1.1.1.343). Catalysed by 6-phosphogluconate dehydrogenase: gndA.
4) D-Ribulose 5-phosphate <=> D-Xylulose 5-phosphate (R01529, EC 5.1.3.1). Catalysed by ribulose-phosphate 3-epimerase: E2566_19695.
5) From the product of step 3: D-Ribulose 5-phosphate <=> D-Ribose 5-phosphate. D-Ribose 5-phosphate <=> D-Ribulose 5-phosphate (R01056, EC 5.3.1.6). Catalysed by ribose 5-phosphate isomerase A: rpiA (E2566_18620).
6) D-Ribose 5-phosphate + D-Xylulose 5-phosphate <=> Sedoheptulose 7-phosphate + D-Glyceraldehyde 3-phosphate. Sedoheptulose 7-phosphate + D-Glyceraldehyde 3-phosphate <=> D-Ribose 5-phosphate + D-Xylulose 5-phosphate (R01641, EC 2.2.1.1). Catalysed by transketolase: E2566_12255, E2566_12260, tkt (E2566_18720).
7) Sedoheptulose 7-phosphate + D-Glyceraldehyde 3-phosphate <=> D-Erythrose 4-phosphate + D-Fructose 6-phosphate (R08575, EC 2.2.1.2). Catalysed by transaldolase: tal (E2566_18525).
8) D-Erythrose 4-phosphate + D-Xylulose 5-phosphate <=> D-Fructose 6-phosphate + D-Glyceraldehyde 3-phosphate. D-Fructose 6-phosphate + D-Glyceraldehyde 3-phosphate <=> D-Erythrose 4-phosphate + D-Xylulose 5-phosphate (R01067, EC 2.2.1.1). Catalysed by transketolase: E2566_12255, E2566_12260, tkt.
9) D-Fructose 6-phosphate <=> alpha-D-Glucose 6-phosphate. alpha-D-Glucose 6-phosphate <=> D-Fructose 6-phosphate (R13199, EC 5.3.1.9). Catalysed by glucose-6-phosphate isomerase: E2566_19110.
10) alpha-D-Glucose 6-phosphate <=> beta-D-Glucose 6-phosphate (R02739, EC 5.1.3.15, 5.3.1.9). Catalysed by glucose-6-phosphate 1-epimerase: E2566_10480; glucose-6-phosphate isomerase: E2566_19110.

Valine/isoleucine biosynthesis, pyruvate => valine / 2-oxobutanoate => isoleucine (module M00019, complete in this genome):
1) Pyruvate <=> (S)-2-Acetolactate. (S)-2-Acetolactate + CO2 <=> 2 Pyruvate (R00226, EC 2.2.1.6). Catalysed by acetolactate synthase I/II/III large subunit: E2566_00985, alsS (E2566_03630), ilvI (E2566_18225), ilvB (E2566_18325); acetolactate synthase I/III small subunit: ilvN (E2566_18220), E2566_18330; acetolactate synthase II small subunit: ilvM (E2566_00990).
2) (S)-2-Acetolactate <=> 3-Hydroxy-3-methyl-2-oxobutanoic acid (R05071, EC 1.1.1.86). Catalysed by ketol-acid reductoisomerase: ilvC (E2566_20450).
3) 3-Hydroxy-3-methyl-2-oxobutanoic acid => (R)-2,3-Dihydroxy-3-methylbutanoate. (R)-2,3-Dihydroxy-3-methylbutanoate + NADP+ <=> 3-Hydroxy-3-methyl-2-oxobutanoic acid + NADPH + H+ (R04440, EC 1.1.1.86). Catalysed by ketol-acid reductoisomerase: ilvC.
